One subsystem of 1249652.3 (emmamglass/PATHGENN), a genome-scale metabolic model of Ehrlichia chaffeensis str. Jax: 3 reactions and 3 genes.
The model file names no subsystems; reactions are grouped by the subsystem or pathway that their identifiers have in BiGG, VMH, KEGG or MetaCyc, so a group may be only a fragment of its pathway.
Identifiers like ech:ECH_0175 are KEGG genes, often of other species, which seem to stand in for this genome's matching genes.

- (R)-S-Lactoylglutathione + H2O ⇌ GSH + D-Lactate + H+ in the cytosol. Glyoxalase Ii (EC 3.1.2.6), encoded by haxi:HAALTHF_35130n.
- NADP + L-Malate ⇌ NADPH + CO2 + Pyruvate in the cytosol. Malate Dehydrogenase (Oxaloacetate Decarboxylating) (Nadp+) (EC 1.1.1.40), encoded by ech:ECH_0175.
- ATP + Phosphate + Pyruvate → Phosphoenolpyruvate + PPi + AMP + 2 H+ in the cytosol. Ppdk (EC 2.7.9.1), encoded by ech:ECH_0330.

Subsystem: Pyruvate metabolism